GCF_000020425.1-checkpoint (canc1993/cheshire-gapfilling), a genome-scale metabolic model of an organism or community that the file does not name: subsystems with one or two reactions
The model file names no subsystems; reactions are grouped by the subsystem or pathway that their identifiers have in BiGG, VMH, KEGG or MetaCyc, so a group may be only a fragment of its pathway.

1 2 Propanediol Catabolism
1. R Propane 1 2 diol dehydratase (12PPDRDH)
   (R)-Propane-1,2-diol → H2O + Propanal  (cytosol)
2. Methylmalonate-semialdehyde dehydrogenase (propanol) (MMSAD2), EC 1.2.1.87
   CoA + NAD+ + Propanal ⇌ H+ + NADH + Propanoyl-CoA  (cytosol)

Tyrosine metabolism
1. 4 carboxy 2 hydroxymuconate 6 semialdehyde dehydrogenase (4C2HM6SADH), EC 1.2.1.60
   H2O + NAD+ + 2-Hydroxy-5-carboxymethylmuconate-Semialdehyde → 2 H+ + NADH + 5-Carboxymethyl-2-hydroxymuconate  (cytosol)
2. 5 carboxy 2 oxohept 3 enedioate decarboxylation (5C2O3EDDC)
   H+ + 5-Carboxy-2-oxohept-3-enedioate → CO2 + 2-Hydroxyhepta-2-4-dienedioate  (cytosol)

Aminosugars metabolism
1. Phosphoacetylglucosamine mutase (ACGAMPM), EC 5.4.2.3
   N-Acetyl-D-glucosamine 6-phosphate ⇌ N-Acetyl-D-glucosamine 1-phosphate  (cytosol)
   Genes: WP_012578303.1

Carbohydrate Metabolism
1. Acetolactate decarboxylase (ACLDC), EC 4.1.1.5
   (S)-2-Acetolactate + H+ → CO2 + R Acetoin  (cytosol)
   Genes: WP_012578475.1

Propanoate metabolism
1. Acetyl-CoA synthase (propionate) (ACS2), EC 6.2.1.17
   ATP + CoA + Propionate (n-C3:0) → AMP + Propanoyl-CoA + Diphosphate  (cytosol)
2. Propionyl-CoA carboxylase (PPCOAC), EC 6.4.1.3
   ATP + Bicarbonate + Propanoyl-CoA → ADP + H+ + (S)-Methylmalonyl-CoA + Phosphate  (cytosol)
   Genes: G_WP_012578515_1 or (G_WP_012578515_1 and WP_012578516.1)

Alternate Carbon, Butanediol Metabolism
1. Acetoin dehydrogenase (ACTD2)
   CoA + NAD+ + R Acetoin → Acetaldehyde + Acetyl-CoA + H+ + NADH  (cytosol)
   Genes: WP_012577801.1

Pyruvate Met
1. Acylphosphatase (2) (ACYP_2), EC 3.6.1.7
   Acetyl phosphate + H2O → Acetate + H+ + Phosphate  (cytosol)
   Genes: WP_012577198.1

Nucleotides
1. Adenylate kinase (d form) (ADKd)
   DAMP + DATP ⇌ 2 DADP  (cytosol)
   Genes: WP_012578467.1
2. Adenylate kinase (CYTK2_1)
   CTP + DCMP ⇌ CDP + DCDP  (cytosol)

Coenzymes and prosthetic groups
1. 4 amino 5 hydroxymethyl 2 methylpyrimidine synthetase (AHMMPS_1)
   5-amino-1-(5-phospho-D-ribosyl)imidazole + H2O → 4-Amino-5-hydroxymethyl-2-methylpyrimidine + Glycolaldehyde + 0.5 O2 + Phosphate  (cytosol)
   Genes: WP_012577180.1

Purine metabolism
1. AICART2, EC 6.3.4.23
   5-Amino-1-(5-Phospho-D-ribosyl)imidazole-4-carboxamide + ATP + Formate → ADP + 5-Formamido-1-(5-phospho-D-ribosyl)imidazole-4-carboxamide + Phosphate  (cytosol)
2. Gnnuc (GNNUC), EC 3.2.2.8
   Guanosine + H2O → Guanine + D-Ribose  (cytosol)
   Genes: G_WP_012576799_1 or WP_012578280.1

Purine metabolism (De novo)
1. Phosphoribosylaminoimidazole carboxylase  ATP dependent (AIRC1)
   5-amino-1-(5-phospho-D-ribosyl)imidazole + ATP + CO2 + H2O → 5-amino-1-(5-phospho-D-ribosyl)imidazole-4-carboxylate + ADP + 2 H+ + Phosphate  (cytosol)
   Genes: G_WP_012578254_1 and WP_012578255.1

IMP Biosynthesis
1. Phosphoribosylaminoimidazole carboxylase (AIRCr), EC 4.1.1.21
   5-amino-1-(5-phospho-D-ribosyl)imidazole + CO2 ⇌ 5-amino-1-(5-phospho-D-ribosyl)imidazole-4-carboxylate + H+  (cytosol)
   Genes: WP_012578254.1

Redox Metabolism
1. Aldehyde dehydrogenase  formaldehyde  NAD (ALDD1), EC 1.2.1.46
   Formaldehyde + H2O + NAD+ → Formate + 2 H+ + NADH  (cytosol)
   Genes: G_WP_012578198_1 or WP_012578236.1
2. CYTBD2
   2 H+ [cytosol] + Menaquinol 8 [cytosol] + 0.5 O2 [cytosol] → H2O [cytosol] + Menaquinone 8 [cytosol] + 2 H+ [extracellular space]
   Genes: WP_012576930.1

Methylglyoxal Metabolism
1. Methylglyoxal synthase (MGSA), EC 4.2.3.3
   Dihydroxyacetone phosphate → Methylglyoxal + Phosphate  (cytosol)
   Genes: G_WP_012578441_1 (can also be spontaneous)
2. Aldose reductase (methylglyoxal) (ALR2), EC 1.1.1.-
   H+ + Methylglyoxal + NADPH → Acetol + NADP+  (cytosol)
   Genes: G_WP_012576827_1 or WP_012576857.1 or WP_012576971.1 or WP_012577196.1 or WP_077323844.1

Phenylalanine, tyrosine and tryptophan biosynthesis
1. Anthranilate synthase 2 (ANS2), EC 4.1.3.27
   Chorismate + Ammonium → Anthranilate + H+ + H2O + Pyruvate  (cytosol)
   Genes: WP_012577416.1

Alternate Carbon and Nitrogen source, Amines and Polyamines Metabolism
1. Betaine-aldehyde dehydrogenase (BETALDHy), EC 1.2.1.8
   Betaine aldehyde + H2O + NADP+ → Glycine betaine + 2 H+ + NADPH  (cytosol)
   Genes: WP_012578236.1
2. CHOLINE-SULFATASE-RXN (CHOLSH), EC 3.1.6.6
   H2O + Choline sulfate → Choline + H+ + Sulfate  (cytosol)

Other Amino Acid Metabolism
1. Choline dehydrogenase (CHOLD), EC 1.1.1.1
   Choline + NAD+ → Betaine aldehyde + H+ + NADH  (cytosol)
   Genes: WP_012578477.1

Transport, ABC system
1. Choline sulfate ABC transporter (CHOLSabc)
   ATP [cytosol] + H2O [cytosol] + Choline sulfate [periplasm] → ADP [cytosol] + H+ [cytosol] + Phosphate [cytosol] + Choline sulfate [cytosol]
   Genes: G_WP_012578260_1 or (G_WP_012576479_1 and WP_012578260.1)
2. Urea transport via ABC system (periplasm) (UREAabcpp)
   ATP [cytosol] + H2O [cytosol] + Urea [periplasm] → ADP [cytosol] + H+ [cytosol] + Phosphate [cytosol] + Urea [cytosol]
   Genes: G_WP_012576554_1 and WP_012576556.1 and WP_012576558.1 and WP_014484489.1

Pyrimidine metabolism
1. DCMP deaminase (DCMPDA), EC 3.5.4.12
   DCMP + H+ + H2O ⇌ DUMP + Ammonium  (cytosol)
2. DCTP deaminase (DCTPD2), EC 3.5.4.13
   CTP + H+ + H2O → Ammonium + UTP  (cytosol)
   Genes: WP_007051821.1

Secondary transporters
1. 2-dehydro-3-deoxy-D-gluconate transport via proton symport, reversible (DDGLCNt2r)
   2-Dehydro-3-deoxy-D-gluconate [extracellular space] + H+ [extracellular space] ⇌ 2-Dehydro-3-deoxy-D-gluconate [cytosol] + H+ [cytosol]
2. D sorbitol transport in via proton symport (SBTt2)
   H+ [extracellular space] + D-Sorbitol [extracellular space] → H+ [cytosol] + D-Sorbitol [cytosol]
   Genes: WP_012576706.1

Riboflavin metabolism
1. GTP cyclohydrolase II (GTPCII)
   GTP + 3 H2O → Formate + 2 H+ + Diphosphate + 2 5 Diamino 6 hydroxy 4 5 phosphoribosylamino pyrimidine  (cytosol)
   Genes: WP_012576811.1
2. Diaminohydroxyphosphoribosylaminopyrimidine deaminase (DHPPDA)
   H+ + H2O + 2 5 Diamino 6 hydroxy 4 5 phosphoribosylamino pyrimidine → 5-Amino-6-(5'-phosphoribosylamino)uracil + Ammonium  (cytosol)
   Genes: G_WP_011068625_1 or WP_012576809.1

Pyrimidine catabolism
1. Dihydrouracil dehydrogenase (NADP) (DURAD), EC 1.3.1.2
   5,6-dihydrouracil + NADP+ ⇌ H+ + NADPH + Uracil  (cytosol)
   Genes: WP_012577768.1

Fatty Acid Degradation
1. Fatty acid  CoA ligase  tetradecanoate (FACOAL140)
   ATP + CoA + Tetradecanoate (n-C14:0) → AMP + Diphosphate + Tetradecanoyl-CoA (n-C14:0CoA)  (cytosol)
   Genes: WP_012576845.1

Phosphate and sulfur
1. FMN dependent monooxygenase  taurine (FDMO4_1)
   O2 + Taurine + Flavin mononucleotide reduced → FMN + H+ + H2O + Sulfite + Aminoacetaldehyde  (cytosol)

Membrane bioenergetics
1. FMN reductase  NADPH dependent (FMNRy)
   FMN + H+ + NADPH → NADP+ + Flavin mononucleotide reduced  (cytosol)

Photosynthesis
1. Ferredoxin---NADP+ reductase (FNOR), EC 1.18.1.2
   H+ + NADP+ + 2 Reduced ferredoxin ⇌ NADPH + 2 Oxidized ferredoxin  (cytosol)
2. Succinate dehydrogenase (periplasm) (SUCDpp_syn)
   Succinate [cytosol] + Plastoquinone [periplasm] → Fumarate [cytosol] + Plastoquinol [periplasm]
   Genes: WP_014485009.1

One carbon pool by folate
1. Glycine cleavage complex (GCCb), EC 2.1.2.10
   5,6,7,8-Tetrahydrofolate + S Aminomethyldihydrolipoylprotein → 5,10-Methylenetetrahydrofolate + Ammonium + Dihydrolipolprotein  (cytosol)
   Genes: WP_012578342.1

Mannan Metabolism
1. Hydrolysis of glucomannan (GLCMAN4)
   3 H2O + Glucomannan (n=4 repeat units, glc beta-1,4 man) → D-Glucose + 3 D-Mannose  (cytosol)

Nitrogen metabolism
1. L-glutamate ferredoxin oxidoreductase (GLMS_syn), EC 1.4.7.1
   2-Oxoglutarate + L-Glutamine + 2 H+ + 2 Reduced ferredoxin → 2 L-Glutamate + 2 Oxidized ferredoxin  (cytosol)
   Genes: WP_014484942.1
2. Carboxylic acid dissociation (H2CO3D)
   CO2 + H2O ⇌ Carbonic acid  (cytosol)
   Genes: WP_014484461.1

Glucan Metabolism
1. Glucan hydrolysis by beta-1,4- and beta-1,3 glucosidase (GLS)
   3 H2O + Beta-1,3/1,4-glucan (Barley, n=4, Glc beta1->3,4 Glc) → 4 D-Glucose  (cytosol)
   Genes: WP_012577023.1
2. Glucan hydrolysis by beta-1,4- and beta-1,3 glucosidase (GLS2)
   5 H2O + Beta-1,3/1,4-glucan (Barley, n=6, Glc beta1->3,4 Glc) → 6 D-Glucose  (cytosol)
   Genes: WP_012577023.1

Glyoxylate and dicarboxylate metabolism
1. Glyoxylate oxidase (GLXO1)
   Glyoxylate + H2O + NAD+ → 2 H+ + NADH + Oxalate  (cytosol)
   Genes: WP_012578236.1

Glycerolipid metabolism
1. D-Glyceraldehyde dehydrogenase (GLYALDDr), EC 1.2.1.3
   D-Glyceraldehyde + H2O + NAD+ → (R)-Glycerate + 2 H+ + NADH  (cytosol)
   Genes: WP_012578236.1

Butanoate metabolism
1. HCO3 equilibration reaction (HCO3E), EC 4.2.1.1
   CO2 + H2O ⇌ H+ + Bicarbonate  (cytosol)
   Genes: G_WP_014484461_1 (can also be spontaneous)

Lipids
1. B-ketoacyl synthetase (n-C14:0) (KAS2), EC 2.3.1.41
   Acetyl-CoA + 17 H+ + 6 Malonyl-CoA + 12 NADPH → 6 CO2 + 7 CoA + 5 H2O + 12 NADP+ + Tetradecanoate (n-C14:0)  (cytosol)
   Genes: WP_012576598.1

Fatty acid elongation
1. B-ketoacyl synthetase (palmitate, n-C16:0) (KAS8), EC 2.3.1.85
   Acetyl-CoA + 20 H+ + 7 Malonyl-CoA + 14 NADPH → 7 CO2 + 8 CoA + 6 H2O + Hexadecanoate (n-C16:0) + 14 NADP+  (cytosol)
   Genes: WP_012576598.1

Laminarine Metabolism
1. Laminaribiase (LMN2)
   H2O + Laminaribiose → 2 D-Glucose  (cytosol)
   Genes: WP_012577023.1

Inositol phosphate metabolism
1. Myo Inositol 1 phosphate synthase (MI1PS), EC 5.5.1.4
   D-Glucose 6-phosphate → 1D-myo-Inositol 1-phosphate  (cytosol)

Wood Ljungadhl Pathway
1. 5,10-methylenetetrahydrofolate reductase (Ferredoxin) Electron bifurcating (MTHFR5)
   H+ + 5,10-Methylenetetrahydrofolate + 2 NADH + Ferredoxin (oxidized form 4:2) ⇌ 5-Methyltetrahydrofolate + 2 NAD+ + Ferredoxin (reduced form 4:2)  (cytosol)

Nicotinate and nicotinamide metabolism
1. NAPRTase (NAPRT), EC 2.4.2.11
   H+ + Nicotinate + 5-Phospho-alpha-D-ribose 1-diphosphate → Nicotinate D-ribonucleotide + Diphosphate  (cytosol)
   Genes: WP_077323850.1

Biomass and maintenance functions
1. Nucleoside-triphosphatase (ATP) (NTP1), EC 3.6.4.9
   ATP + H2O → ADP + H+ + Phosphate  (cytosol)
   Genes: G_WP_012576591_1 or WP_012577179.1
2. ATP maintenance requirement (ATPM), EC 3.6.1.15, 3.6.1.3, 3.6.1.5
   ATP + H2O → ADP + H+ + Phosphate  (cytosol)
   Genes: none (spontaneous)

Nitrite metabolism
1. NTRARz
   Nitrate + Reduced thioredoxin → H2O + Nitrite + Oxidized thioredoxin  (cytosol)
   Genes: WP_012472063.1

ORN transport
1. Ornithine transport via ABC system (ORNabc), EC 3.6.3.21
   ATP [cytosol] + H2O [cytosol] + Ornithine [extracellular space] → ADP [cytosol] + H+ [cytosol] + Ornithine [cytosol] + Phosphate [cytosol]
   Genes: G_WP_077323813_1 or (G_WP_008782666_1 and WP_008782668.1 and WP_012577147.1)

Amino Acid Metabolism
1. Pyridoxal-5-phosphate synthase (PLPS)
   Glyceraldehyde 3-phosphate + L-Glutamine + Alpha-D-Ribose 5-phosphate → L-Glutamate + H+ + 3 H2O + Phosphate + Pyridoxal 5'-phosphate  (cytosol)
   Genes: G_WP_007053677_1 and WP_012578267.1
2. Ornithine transacetylase (ORNTAC), EC 2.3.1.35
   N2-Acetyl-L-ornithine + L-Glutamate ⇌ N-Acetyl-L-glutamate + Ornithine  (cytosol)
   Genes: G_WP_007051168_1 or WP_012577145.1

Photorespiration/Glyoxylate Degredation
1. Oxalate decarboxylase (OXADC), EC 4.1.1.2
   H+ + Oxalate → CO2 + Formate  (cytosol)

TCA cycle
1. Pyruvate carboxylase (PC), EC 6.4.1.1
   ATP + Bicarbonate + Pyruvate → ADP + H+ + Oxaloacetate + Phosphate  (cytosol)
   Genes: G_WP_012577334_1 or WP_012578516.1
2. Pyruvate dehydrogenase (dihydrolipoamide dehydrogenase) reversible (PDHcr), EC 1.8.1.4
   NAD+ + Dihydrolipoamide → H+ + NADH + Lipoamide  (cytosol)
   Genes: G_WP_012578177_1 or WP_012578448.1

Gluconeogenesis
1. Pyruvate dehydrogenase (lipoamide) (PDHa), EC 1.2.4.1
   H+ + Pyruvate + Lipoamide → CO2 + S-Acetyldihydrolipoamide  (cytosol)
   Genes: WP_012578448.1
2. Pyruvate dehydrogenase (dihydrolipoamide) reversible (PDHbr), EC 2.3.1.12
   CoA + S-Acetyldihydrolipoamide ⇌ Acetyl-CoA + Dihydrolipoamide  (cytosol)

Respiration
1. Polyphosphate kinase (PPK2r)
   ATP + Diphosphate → ADP + Inorganic triphosphate  (cytosol)
   Genes: G_WP_012578556_1 or WP_077323681.1
2. Polyphosphate kinase (PPKr)
   ATP + Phosphate → ADP + Diphosphate  (cytosol)
   Genes: G_WP_012578556_1 or WP_077323681.1

Nucleotides and nucleic acids
1. Phosphoribosylformylglycinamidine synthase (PRFGS_1), EC 6.3.5.3
   ATP + N2-Formyl-N1-(5-phospho-D-ribosyl)glycinamide + L-Glutamine + H2O → ADP + 2-(Formamido)-N1-(5-phospho-D-ribosyl)acetamidine + L-Glutamate + 2 H+ + Phosphate  (cytosol)
   Genes: WP_012578218.1
2. Phosphoribosylaminoimidazole synthetase (PRAIS_1), EC 6.3.3.1
   ATP + 2-(Formamido)-N1-(5-phospho-D-ribosyl)acetamidine → ADP + 5-amino-1-(5-phospho-D-ribosyl)imidazole + H+ + Phosphate  (cytosol)
   Genes: WP_012578234.1

Raffinose Metabolism
1. Raffinose hydrolyzing enzyme (RAFH), EC 3.2.1.26
   H2O + Raffinose → D-Fructose + Melibiose  (cytosol)
   Genes: G_WP_012577171_1 or WP_012578325.1

Alternate Carbon source
1. Raffinose hydrolase (RAFHpp), EC 3.2.1.26
   H2O + Raffinose → D-Fructose + Melibiose  (periplasm)
   Genes: WP_012577171.1

Alanine, aspartate and glutamate metabolism
1. Serine-pyruvate aminotransferase (SPTc), EC 2.6.1.51
   Pyruvate + L-Serine ⇌ L-Alanine + Hydroxypyruvate  (cytosol)

Cofactor and Prosthetic Group Metabolism
1. Hydrogen peroxide reductase (thioredoxin) (THIORDXi), EC 1.11.1.16
   Hydrogen peroxide + Reduced thioredoxin → 2 H2O + Oxidized thioredoxin  (cytosol)
   Genes: WP_003828388.1

Thiamine metabolism
1. Thiaminase (TMN), EC 3.5.99.2
   H2O + Thiamin → 4-Amino-5-hydroxymethyl-2-methylpyrimidine + 4-Methyl-5-(2-hydroxyethyl)-thiazole + H+  (cytosol)
   Genes: WP_012577782.1

Tryptophan metabolism
1. Tryptophan transaminase (TRPTA), EC 2.6.1.27
   2-Oxoglutarate + L-Tryptophan ⇌ L-Glutamate + Indolepyruvate  (cytosol)
   Genes: G_WP_012576903_1 or WP_012577046.1 or WP_012577762.1 or WP_012578266.1 or WP_012578526.1

UREA CYCLE
1. Urease (UREA), EC 3.5.1.5
   2 H+ + H2O + Urea → CO2 + 2 Ammonium  (cytosol)
   Genes: (G_WP_012576560_1 and WP_012576561.1) or (G_WP_012576560_1 and WP_012576561.1 and WP_012576564.1) or (G_WP_012576560_1 and WP_012576561.1 and WP_012576563.1 and WP_012576564.1)